One subsystem of Lactobacillus plantarum strain P86 (Tjmoutinho/Lactobacillus), a genome-scale metabolic model of Lactiplantibacillus plantarum: 15 reactions and 17 genes.
The model file names no subsystems; reactions are grouped by the subsystem or pathway that their identifiers have in BiGG, VMH, KEGG or MetaCyc, so a group may be only a fragment of its pathway.

1. ATP:L-arabinose 1-phosphotransferase, EC 2.7.1.46
   ATP + L-Arabinose <=> ADP + H+ + beta-L-Arabinose 1-phosphate  (cytosol)
   Genes: 1590_._333_._peg_._3

2. CDP-3,6-dideoxy-D-glucose 2-epimerase, EC 5.1.3.10
   CDPparatose <=> CDPtyvelose  (cytosol)
   Genes: 1590_._333_._peg_._2623

3. N-Acetyl-D-glucosamine-6-phosphate amidohydrolase, EC 3.5.1.25
   H2O + N-Acetyl-D-glucosamine 6-phosphate <=> Acetate + D-Glucosamine phosphate  (cytosol)
   Genes: 1590_._333_._peg_._1101

4. D-glucosamine-6-phosphate aminohydrolase (ketol isomerizing), EC 3.5.99.6
   H2O + D-Glucosamine phosphate => NH3 + D-fructose-6-phosphate  (cytosol)
   Genes: 1590_._333_._peg_._2175

5. D-Glucosamine 1-phosphate 1,6-phosphomutase, EC 5.4.2.10
   D-Glucosamine1-phosphate <=> D-Glucosamine phosphate  (cytosol)
   Genes: 1590_._333_._peg_._1127

6. N-Acetyl-D-glucosamine 6-phosphate 2-epimerase, EC 5.1.3.9
   N-Acetyl-D-glucosamine 6-phosphate <=> N-Acetylmannosamine 6-phosphate  (cytosol)
   Genes: 1590_._333_._peg_._25

7. ATP:N-acyl-D-mannosamine 6-phosphotransferase, EC 2.7.1.60
   ATP + N-Acetyl-D-mannosamine <=> ADP + H+ + N-Acetylmannosamine 6-phosphate  (cytosol)
   Genes: 1590_._333_._peg_._2443

8. UDP-N-acetylmuramate:NADP+ oxidoreductase, EC 1.1.1.158, 1.3.1.98
   NADP + UDP-MurNAc <=> NADPH + H+ + UDP-N-acetylglucosamine enolpyruvate  (cytosol)
   Genes: 1590_._333_._peg_._1121

9. Phosphoenolpyruvate:UDP-N-acetyl-D-glucosamine 1-carboxyvinyl-transferase, EC 2.5.1.7
   UDP-N-acetylglucosamine + Phosphoenolpyruvate <=> Phosphate + UDP-N-acetylglucosamine enolpyruvate  (cytosol)
   Genes: 1590_._333_._peg_._1239 or 1590_._333_._peg_._1404

10. Acetyl-CoA:D-glucosamine-1-phosphate N-acetyltransferase, EC 2.3.1.157
   Acetyl-CoA + D-Glucosamine1-phosphate => CoA + H+ + N-Acetyl-D-glucosamine1-phosphate  (cytosol)
   Genes: 1590_._333_._peg_._1422 and 1590_._333_._peg_._1422

11. UTP:N-acetyl-alpha-D-glucosamine-1-phosphate uridylyltransferase, EC 2.7.7.23
   UTP + N-Acetyl-D-glucosamine1-phosphate <=> PPi + UDP-N-acetylglucosamine  (cytosol)
   Genes: (1590_._333_._peg_._1422 and 1590_._333_._peg_._1422) or 1590_._333_._peg_._322

12. UDP-N-acetyl-D-glucosamine 2-epimerase, EC 3.2.1.183, 5.1.3.14
   H2O + UDP-N-acetylglucosamine => UDP + N-Acetyl-D-mannosamine  (cytosol)
   Genes: 1590_._333_._peg_._2623

13. UDP-N-acetyl-D-glucosamine 4-epimerase, EC 5.1.3.2, 5.1.3.7
   UDP-N-acetylglucosamine <=> UDP-N-acetyl-D-galactosamine  (cytosol)
   Genes: 1590_._333_._peg_._1464 or 1590_._333_._peg_._1782 or 1590_._333_._peg_._2767 or 1590_._333_._peg_._90

14. UDP-N-acetyl-D-glucosamine 2-epimerase, EC 5.1.3.14
   UDP-N-acetylglucosamine <=> UDP-N-acetyl-D-mannosamine  (cytosol)
   Genes: 1590_._333_._peg_._2623

15. ATP:D-galacturonate 1-phosphotransferase, EC 2.7.1.44
   ATP + D-Galacturonate <=> ADP + H+ + D-Galacturonate 1-phosphate  (cytosol)
   Genes: 1590_._333_._peg_._952

Subsystem: Amino sugar and nucleotide sugar metabolism